BiGGr 562_28394: Pentose phosphate pathway
Organism: Escherichia coli (genome 562.28394)
12 reactions and 14 genes.
The model file names no subsystems; reactions are grouped by the subsystem or pathway that their identifiers have in BiGG, VMH, KEGG or MetaCyc, so a group may be only a fragment of its pathway.

- D-glucopyranose 6-phosphate(2-) + NADP(3-) <=> 6-O-phosphonato-D-glucono-1,5-lactone(2-) + hydron + NADPH(4-) in the cytosol. glucose 6-phosphate dehydrogenase (EC 1.1.1.363, 1.1.1.49), encoded by IHKEDPDF_01856.
- 6-O-phosphonato-D-glucono-1,5-lactone(2-) + H2O => 6-phosphonatooxy-D-gluconate + hydron in the cytosol. 6-phosphogluconolactonase (EC 3.1.1.31), encoded by IHKEDPDF_00766.
- 6-phosphonatooxy-D-gluconate => 2-dehydro-3-deoxy-6-phosphonato-D-gluconate(3-) + H2O in the cytosol. 6-phosphogluconate dehydratase (EC 4.2.1.12), encoded by IHKEDPDF_01855.
- 2-dehydro-3-deoxy-6-phosphonato-D-gluconate(3-) => glyceraldehyde 3-phosphate(2-) + pyruvate in the cytosol. 2-dehydro-3-deoxy-phosphogluconate aldolase (EC 4.1.2.14, 4.1.2.55), encoded by IHKEDPDF_01854.
- glyceraldehyde 3-phosphate(2-) + sedoheptulose 7-phosphate(2-) <=> D-erythrose 4-phosphate(2-) + beta-D-fructofuranose 6-phosphate(2-) in the cytosol. transaldolase (EC 2.2.1.2), encoded by IHKEDPDF_00007 or IHKEDPDF_02471.
- sedoheptulose 1,7-bisphosphate(4-) <=> glycerone phosphate(2-) + D-erythrose 4-phosphate(2-) in the cytosol. Sedoheptulose 1,7-bisphosphate D-glyceraldehyde-3-phosphate-lyase (EC 4.1.2, 4.1.2.13), encoded by IHKEDPDF_02929.
- D-erythrose 4-phosphate(2-) + D-xylulose 5-phosphate(2-) <=> beta-D-fructofuranose 6-phosphate(2-) + glyceraldehyde 3-phosphate(2-) in the cytosol. transketolase (EC 2.2.1.1), encoded by IHKEDPDF_02938 or IHKEDPDF_02472.
- D-ribofuranose 5-phosphate(2-) + D-xylulose 5-phosphate(2-) <=> glyceraldehyde 3-phosphate(2-) + sedoheptulose 7-phosphate(2-) in the cytosol. transketolase (EC 2.2.1.1), encoded by IHKEDPDF_02938 or IHKEDPDF_02472.
- ATP(4-) + sedoheptulose 7-phosphate(2-) => ADP(3-) + hydron + sedoheptulose 1,7-bisphosphate(4-) in the cytosol. phosphofructokinase (s7p) (EC 2.7.1, 2.7.1.11), encoded by IHKEDPDF_03916.
- 6-phosphonatooxy-D-gluconate + NADP(3-) => CO2 + NADPH(4-) + D-ribulose 5-phosphate(2-) in the cytosol. phosphogluconate dehydrogenase (EC 1.1.1.351, 1.1.1.44), encoded by IHKEDPDF_02029.
- D-ribulose 5-phosphate(2-) <=> D-xylulose 5-phosphate(2-) in the cytosol. ribulose 5-phosphate 3-epimerase (EC 5.1.3.1), encoded by IHKEDPDF_03380.
- D-ribofuranose 5-phosphate(2-) <=> D-ribulose 5-phosphate(2-) in the cytosol. ribose-5-phosphate isomerase (EC 5.3.1.6), encoded by IHKEDPDF_02918 or IHKEDPDF_04096.

Genes: IHKEDPDF_03916, IHKEDPDF_01854, IHKEDPDF_00766, IHKEDPDF_03380, IHKEDPDF_00007, IHKEDPDF_02471, IHKEDPDF_02938, IHKEDPDF_02472, IHKEDPDF_01855, IHKEDPDF_02029, IHKEDPDF_01856, IHKEDPDF_02929, IHKEDPDF_02918, IHKEDPDF_04096